Pathway: Shigellosis - Yersinia enterocolitica subsp. enterocolitica 8081 (serotype 0:8)
KEGG pathway yen05131
Organism: Yersinia enterocolitica subsp. enterocolitica 8081 (serotype 0:8) (Prokaryotes > Bacteria > Enterobacteria > Yersinia)
Genes are placed on KEGG's reference pathway by orthology. The organism may not use every step.
Class: Human Diseases > Infectious disease: bacterial

[Genes]
fliC2 (YE2521): flagellin [K02406]
fliC (YE2522): thermoregulated motility protein [K02406]
fliC3 (YE2523): flagellin [K02406]
yscF (YEP0041): putative type III secretion protein [K03221]
YE0161: putative fimbrial protein [K07345]
YE1111: putative fimbrial subunit [K07345]
YE1114: putative fimbrial protein [K07345]
YE2664: fimbrial protein [K07345]
YE2692: fimbrial protein [K07345]
YE2695: frimbrial protein [K07345]
yspB (YE3537): putative type III secretion system effector protein [K13285]
yspD (YE3535): hypothetical protein [K13287]
YE2447: secreted effector OspG [K13792]
ysaI (YE3552): putative virulence associated protein [K22487]
